# Cardiolipin Biosynthesis CL(20:5(5Z,8Z,11Z,14Z,17Z)/18:2(9Z,12Z)/20:4(5Z,8Z,11Z,14Z)/18:4(6Z,9Z,12Z,15Z)) (SMP0325191)

Organism: Mus musculus
Category: Metabolite Pathway / Metabolic

## Summary
Cardiolipin (CL) is an important component of the inner mitochondrial membrane where it constitutes about 20% of the total lipid composition. It is essential for the optimal function of numerous enzymes that are involved in mitochondrial energy metabolism (Wikipedia). Cardiolipin biosynthesis occurs mainly in the mitochondria, but there also exists an alternative synthesis route for CDP-diacylglycerol that takes place in the endoplasmic reticulum. This second route may supplement this pathway. All membrane-localized enzymes are coloured dark green in the image. First, dihydroxyacetone phosphate (or glycerone phosphate) from glycolysis is used by the cytosolic enzyme glycerol-3-phosphate dehydrogenase [NAD(+)] to synthesize sn-glycerol 3-phosphate. Second, the mitochondrial outer membrane enzyme glycerol-3-phosphate acyltransferase esterifies an acyl-group to the sn-1 position of sn-glycerol 3-phosphate to form 1-acyl-sn-glycerol 3-phosphate (lysophosphatidic acid or LPA). Third, the enzyme 1-acyl-sn-glycerol-3-phosphate acyltransferase converts LPA into phosphatidic acid (PA or 1,2-diacyl-sn-glycerol 3-phosphate) by esterifying an acyl-group to the sn-2 position of the glycerol backbone. PA is then transferred to the inner mitochondrial membrane to continue cardiolipin synthesis. Fourth, magnesium-dependent phosphatidate cytidylyltransferase catalyzes the conversion of PA into CDP-diacylglycerol. Fifth, CDP-diacylglycerol--glycerol-3-phosphate 3-phosphatidyltransferase synthesizes phosphatidylglycerophosphate (PGP). Sixth, phosphatidylglycerophosphatase and protein-tyrosine phosphatase dephosphorylates PGP to form phosphatidylglycerol (PG). Last, cardiolipin synthase catalyzes the synthesis of cardiolipin by transferring a phosphatidyl group from a second CDP-diacylglycerol to PG. It requires a divalent metal cation cofactor.

## References
PMID 3027100, PMID 3755721, PMID 3015943, PMID 1721057, PMID 16682971, PMID 16141072